One subsystem of 1703332.0 (lanl/friendlyNets), a genome-scale metabolic model of Butyribacter intestini: 12 reactions and 8 genes.
The model file names no subsystems; reactions are grouped by the subsystem or pathway that their identifiers have in BiGG, VMH, KEGG or MetaCyc, so a group may be only a fragment of its pathway.

1. 1-Deoxy-D-xylulose-5-phosphate isomeroreductase, EC 1.1.1.267
   2-C-methyl-D-erythritol4-phosphate + NADP ⇌ 1-deoxy-D-xylulose5-phosphate + NADPH + H+  (cytosol)
   Genes: WP_055941869.1

2. CTP: 2-C-Methyl-D-erythritol 4-phosphate cytidylyltransferase, EC 2.7.7.60
   CTP + 2-C-methyl-D-erythritol4-phosphate → PPi + 4--cytidine5-diphospho-2-C-methyl-D-erythritol  (cytosol)
   Genes: WP_055943638.1

3. ATP:4-(Cytidine 5'-diphospho)-2-C-methyl-D-erythritol 2-phosphotransferase, EC 2.7.1.148
   4--cytidine5-diphospho-2-C-methyl-D-erythritol + ATP → ADP + H+ + 2-phospho-4--cytidine5-diphospho-2-C-methyl-D-erythritol  (cytosol)
   Genes: WP_055946728.1

4. 2-Phospho-4-(cytidine 5'-diphospho)-2-C-methyl-D-erythritol CMP-lyase (cyclizing), EC 4.6.1.12
   2-phospho-4--cytidine5-diphospho-2-C-methyl-D-erythritol ⇌ 2-C-methyl-D-erythritol2-4-cyclodiphosphate + CMP  (cytosol)
   Genes: WP_055940810.1

5. (E)-4-hydroxy-3-methylbut-2-en-1-yl-diphosphate:oxidized ferredoxinoxidoreductase (hydrating), EC 1.17.7.1
   2 H+ + 2-C-methyl-D-erythritol2-4-cyclodiphosphate + 2 Reducedferredoxin → H2O + 1-Hydroxy-2-methyl-2-butenyl 4-diphosphate + 2 Oxidizedferredoxin  (cytosol)

6. 1-hydroxy-2-methyl-2-(E)-butenyl 4-diphosphate reductase (dmpp), EC 1.17.1.2
   1-Hydroxy-2-methyl-2-butenyl 4-diphosphate + NADH + H+ → H2O + NAD + DMAPP  (cytosol)
   Genes: WP_022014590.1

7. Isopentenyl-diphosphate delta3-delta2-isomerase, EC 5.3.3.2
   Isopentenyldiphosphate ⇌ DMAPP  (cytosol)
   Genes: WP_055940978.1

8. Dimethylallyl-diphosphate:isopentenyl-diphosphate, EC 2.5.1.1
   Isopentenyldiphosphate + DMAPP → PPi + H+ + Geranyldiphosphate  (cytosol)

9. Geranyl-diphosphate:isopentenyl-diphosphate geranyltrans-transferase, EC 2.5.1.10
   Geranyldiphosphate + Isopentenyldiphosphate → PPi + H+ + Farnesyldiphosphate  (cytosol)
   Genes: WP_055942955.1

10. (2E,6E)-farnesyl-diphosphate:isopentenyl-diphosphate farnesyltranstransferase (adding 4 isopentenyl units), EC 2.5.1.30
   4 Isopentenyldiphosphate + Farnesyldiphosphate → 4 PPi + 4 H+ + all-trans-Heptaprenyl diphosphate  (cytosol)
   Genes: WP_055942361.1

11. isopentenyl-diphosphate:NAD(P)+ oxidoreductase, EC 1.17.1.2
   NADPH + H+ + 1-Hydroxy-2-methyl-2-butenyl 4-diphosphate → H2O + NADP + Isopentenyldiphosphate  (cytosol)
   Genes: WP_022014590.1

12. (2E,6E)-farnesyl-diphosphate:isopentenyl-diphosphate cistransferase (adding 8 isopentenyl units), EC 2.5.1.31
   7 Isopentenyldiphosphate + trans,trans,cis-Geranylgeranyl diphosphate → 7 PPi + 7 H+ + Bactoprenyl diphosphate  (cytosol)

Genes: WP_055941869.1, WP_055940978.1, WP_055940810.1, WP_055946728.1, WP_022014590.1, WP_055943638.1, WP_055942955.1, WP_055942361.1

Subsystem: Terpenoid backbone biosynthesis